TDM biosynthesis in Mycobacterium tuberculosis H37Rv
Subsystem of iOSDD (erolkavvas/iEK1011_materials), a genome-scale metabolic model of Mycobacterium tuberculosis H37Rv. It holds 10 reactions.

- 2 H+ + Trehalose + Mycolate (2 cyclopropanated rings) + Methoxy mycolate (2 cyclopropanated rings) -> 2 H2O + Trehalose dimycolate (alpha mycolate + methoxymycolate) in the cytosol. TDMS1, no gene assigned.
- Trehalose + Trehalose dimycolate (alpha mycolate + methoxymycolate) + Trehalose dimycolate (alpha mycolate + methoxymycolate) -> 2 H2O + Tetramycolyl hexaarabinoside (tdm1 + tdm2 +tre) (Mtb) in the cytosol. TMHAS1, no gene assigned.
- Trehalose + Trehalose dimycolate (alpha mycolate + methoxymycolate) + Trehalose dimycolate (alpha mycolate + ketomycolate) -> 2 H2O + Tetramycolyl hexaarabinoside (tdm1 + tdm3 + tre) (Mtb) in the cytosol. TMHAS2, no gene assigned.
- Trehalose + Trehalose dimycolate (alpha mycolate + methoxymycolate) + Trehalose dimycolate (alpha mycolate + methoxymycolate) -> 2 H2O + Tetramycolyl hexaarabinoside (tdm1 + tdm4 + tre) (Mtb) in the cytosol. TMHAS3, no gene assigned.
- 2 H+ + Trehalose + Mycolate (2 cyclopropanated rings) + Methoxy mycolate (1 cyclopropanated ring) -> 2 H2O + Trehalose dimycolate (alpha mycolate + methoxymycolate) in the cytosol. TDMS2, no gene assigned.
- Trehalose + Trehalose dimycolate (alpha mycolate + methoxymycolate) + Trehalose dimycolate (alpha mycolate + ketomycolate) -> 2 H2O + Tetramycolyl hexaarabinoside (tdm2 + tdm3 + tre) (Mtb) in the cytosol. TMHAS4, no gene assigned.
- Trehalose + Trehalose dimycolate (alpha mycolate + methoxymycolate) + Trehalose dimycolate (alpha mycolate + methoxymycolate) -> 2 H2O + Tetramycolyl hexaarabinoside (tdm2 + tdm4 + tre) (Mtb) in the cytosol. TMHAS5, no gene assigned.
- 2 H+ + Trehalose + Mycolate (2 cyclopropanated rings) + Keto mycolate (1 cyclopropanated rings) -> 2 H2O + Trehalose dimycolate (alpha mycolate + ketomycolate) in the cytosol. TDMS3, no gene assigned.
- Trehalose + Trehalose dimycolate (alpha mycolate + ketomycolate) + Trehalose dimycolate (alpha mycolate + methoxymycolate) -> 2 H2O + Tetramycolyl hexaarabinoside (tdm3 + tdm4 + tre) (Mtb) in the cytosol. TMHAS6, no gene assigned.
- 2 H+ + Trehalose + Mycolate (2 cyclopropanated rings) + Keto mycolate (2 cyclopropanated rings) -> 2 H2O + Trehalose dimycolate (alpha mycolate + methoxymycolate) in the cytosol. TDMS4, no gene assigned.